One subsystem of SRR9274838.asm1 (Gibbons-Lab/2021_microbiome_course_data), a genome-scale metabolic model of an organism or community that the file does not name: 20 reactions and 7 genes.
The model file names no subsystems; reactions are grouped by the subsystem or pathway that their identifiers have in BiGG, VMH, KEGG or MetaCyc, so a group may be only a fragment of its pathway.

- N-Carbamoyl-beta-alanine + H2O + 2 H+ → Beta-Alanine + CO2 + Ammonium in the cytosol. Beta-ureidopropionase (EC 3.5.1.6), encoded by k141_98_7.
- DATP + Uridine → DADP + H+ + UMP in the cytosol. DATP:uridine 5'-phosphotransferase (EC 2.7.1.48), encoded by k141_80_8.
- DCMP + H2O + H+ → DUMP + Ammonium in the cytosol. DCMP deaminase (EC 3.5.4.12), encoded by k141_101_9 or k141_150_246.
- DGTP + Uridine → DGDP + H+ + UMP in the cytosol. DGTP:uridine 5'-phosphotransferase (EC 2.7.1.48), encoded by k141_80_8.
- DTTP + Uridine → DTDP + H+ + UMP in the cytosol. DTTP:uridine 5'-phosphotransferase (EC 2.7.1.48), encoded by k141_80_8.
- Cytosine + Alpha-D-Ribose 1-phosphate ⇌ Cytidine + Phosphate in the cytosol. Pyrimidine-nucleoside phosphorylase (cytosine) (EC 2.4.2.2), no gene assigned.
- Cytidine + DATP → CMP + DADP + H+ in the cytosol. DATP:cytidine 5'-phosphotransferase (EC 2.7.1.48), encoded by k141_80_8.
- Cytidine + DCTP → CMP + DCDP + H+ in the cytosol. DCTP:cytidine 5'-phosphotransferase (EC 2.7.1.48), encoded by k141_80_8.
- Cytidine + DGTP → CMP + DGDP + H+ in the cytosol. DGTP:cytidine 5'-phosphotransferase (EC 2.7.1.48), encoded by k141_80_8.
- Cytidine + DTTP → CMP + DTDP + H+ in the cytosol. DTTP:cytidine 5'-phosphotransferase (EC 2.7.1.48), encoded by k141_80_8.
- Cytidine + DUTP ⇌ CMP + DUDP + H+ in the cytosol. DUTP:cytidine 5'-phosphotransferase (EC 2.7.1.48), encoded by k141_80_8.
- Cytidine + ITP → CMP + H+ + IDP in the cytosol. ITP:cytidine 5'-phosphotransferase (EC 2.7.1.48), encoded by k141_134_18 or k141_80_8.
- H+ + IDP + Phosphoenolpyruvate → ITP + Pyruvate in the cytosol. Pyruvate kinase(5) (EC 2.7.1.40), encoded by k141_280_269.
- ITP + Uridine → H+ + IDP + UMP in the cytosol. Uridine kinase (ITP:Uridine) (EC 2.7.1.48), encoded by k141_134_18 or k141_80_8.
- Cytidine + UTP → CMP + H+ + UDP in the cytosol. UTP:cytidine 5'-phosphotransferase (EC 2.7.1.48), encoded by k141_80_8.
- CTP + Reduced FMN → DCTP + FMN C17H19N4O9P + H2O in the cytosol. RNTR3_2, encoded by k141_166_38.
- DCTP + Uridine → DCDP + H+ + UMP in the cytosol. DCTP:uridine 5'-phosphotransferase (EC 2.7.1.48), encoded by k141_80_8.
- Reduced FMN + UTP → DUTP + FMN C17H19N4O9P + H2O in the cytosol. RNTR4_2, encoded by k141_166_38.
- DUTP + Uridine → DUDP + H+ + UMP in the cytosol. DUTP:uridine 5'-phosphotransferase (EC 2.7.1.48), encoded by k141_80_8.
- Uridine + UTP → H+ + UDP + UMP in the cytosol. UTP:uridine 5'-phosphotransferase (EC 2.7.1.48), encoded by k141_80_8.

Subsystem: Pyrimidine metabolism